AGORA2 Streptococcus mutans 66 2A, a genome-scale metabolic model of Streptococcus mutans 66 2A: subsystems with one or two reactions

- 2-Hydroxymuconate <=> 4-Oxalocrotonate in the cytosol. 4-oxalocrotonate tautomerase (EC 5.3.2.6), encoded by SMU94_RS07165.
- 2-Carboxy-2,5-dihydro-5-oxofuran-2-acetate + H+ => 5-Oxo-4,5-dihydrofuran-2-acetate + CO2 in the cytosol. 4-carboxymuconolactone decarboxylase (EC 4.1.1.44), encoded by SMU94_RS04115 or trpC.
Subsystem: Benzoate degradation

- ATP + Dimethylallyl diphosphate + H+ <=> Isopentenyladenosine-5-triphosphate + Diphosphate in the cytosol. 2-Isopentenyl-diphosphate:ATP delta2-isopentenyltransferase, encoded by SMU94_RS09005 or WP_002303873.1.
- ADP + Dimethylallyl diphosphate + H+ <=> Isopnetenyladenosine-5-diphosphate + Diphosphate in the cytosol. 2-Isopentenyl-diphosphate:ADP delta2-isopentenyltransferase, encoded by WP_002303873.1 or SMU94_RS09005.
Subsystem: Zeatin biosynthesis

- 3-hydroxypropanoyl-CoA(4-) <=> H2O + acryloyl-CoA(4-) in the cytosol. 3-Hydroxypropionyl-CoA hydro-lyase, encoded by WP_002273005.1.
Subsystem: Carbon fixation pathways in prokaryotes

- 4-nitrophenyl phosphate(2-) + H2O => H+ + phosphate + 4-Hydroxynitrobenzene, p-Nitrophenol in the cytosol. 4-Nitrophenyl phosphate phosphohydrolase (EC 3.1.3.1, 3.1.3.2, 3.1.3.41), encoded by I6L88_RS05345.
- Benzamide + H2O => benzoate + Ammonium in the cytosol. Acylamide aminohydrolase (EC 3.5.1.4), encoded by SMU94_RS01405.
Subsystem: Aminobenzoate degradation

- Acetyl-CoA + cortisol <=> CoA + Hydrocortisone acetate in the cytosol. Acetyl-CoA:cortisol O-acetyltransferase, encoded by WP_002265713.1.
Subsystem: Steroid metabolism

- Biuret + H2O <=> Allophanate + Ammonium in the cytosol. biuret amidohydrolase, encoded by WP_002304329.1 or SMU94_RS05430.
- Biuret + H2O + H+ <=> CO2 + Ammonium + Urea in the cytosol. Biuret amidohydrolase, encoded by SMU94_RS05430 or WP_002304329.1.
Subsystem: Atrazine degradation

- (3S)-Citryl-CoA <=> Acetyl-CoA + H+ + Oxaloacetate in the cytosol. (3S)-citryl-CoA oxaloacetate-lyase (acetyl-CoA-forming), encoded by WP_002304419.1.
- 2-Oxobutanoate + CO2 <=> H+ + Methyloxaloacetate in the cytosol. methyloxaloacetate carboxy-lyase (2-oxobutanoate-forming), encoded by SMU94_RS09145 or WP_050542353.1.
Subsystem: C5-branched dibasic acid metabolism

- 4-Methylmuconolactone <=> 3-Methylmuconolactone in the cytosol. 4-Carboxymethyl-4-methylbut-2-en-1,4-olide methylmutase, encoded by WP_002303971.1.
Subsystem: Toluene degradation

- hydroxymethylglutathione + NAD+ <=> S-formylglutathionate(1-) + H+ + NADH in the cytosol. formaldehyde dehydrogenase (EC 1.1.1, 1.1.1.284), encoded by SMU94_RS01725.
- S-(hydroxymethyl)glutathione(1-) + NADP+ <=> S-formylglutathionate(1-) + H+ + NADPH in the cytosol. S-(hydroxymethyl)glutathione:NADP+ oxidoreductase (EC 1.1.1.284), encoded by SMU94_RS01725.
Subsystem: Methane metabolism

- Glycodeoxycholic Acid + H2O => deoxycholic acid + Glycine + H+ in the extracellular space. Glycodeoxycholate hydrolysis by bile salt hydrolase (EC 3.5.1.24), encoded by I6L88_RS05615 or SMU94_RS04105 or WP_024782852.1.
- H2O + Taurodeoxycholic acid => deoxycholic acid + Taurine in the extracellular space. Taurodeoxycholate hydrolysis by bile salt hydrolase (EC 3.5.1.24), encoded by SMU94_RS04105 or I6L88_RS05615 or WP_024782852.1.
Subsystem: Bile acid metabolism

- L-Glutamyl-tRNA(Glu) + H+ + NADPH => L-Glutamate 1-semialdehyde + NADP+ + tRNA (Glu) in the cytosol. glutamyl-tRNA reductase (EC 1.2.1.70), no gene assigned.
- ATP + L-glutamate + tRNA (Glu) => AMP + L-Glutamyl-tRNA(Glu) + Diphosphate in the cytosol. Glutamyl-tRNA synthetase (EC 6.1.1.17), encoded by SMU94_RS02025.
Subsystem: tRNA Charging

- H2O + NAD+ + trans-Citral <=> Geranic acid + 2 H+ + NADH in the cytosol. geranial:NAD+ oxidoreductase, encoded by WP_002286702.1 or SMU94_RS08920.
Subsystem: Geraniol degradation

- H2O + Isochorismate => 2,3-Dihydro-2,3-dihydroxybenzoate + Pyruvate in the cytosol. isochorismatase (EC 3.3.2.1), encoded by I6L88_RS00675.
Subsystem: Biosynthesis of siderophore group nonribosomal peptides

- Protein serine <=> [Protein]-D-serine in the cytosol. [Protein]-L-serine epimerase, encoded by racE or SMU94_RS04895.
- ATP + Protein histidine => ADP + H+ + Protein N-pros-phosphohistidine in the cytosol. ATP:protein-L-histidine N(pi)-phosphotransferase, encoded by SMU94_RS03445 or SMU94_RS01890 or I6L88_RS00060.
Subsystem: Histone phosphorylation

- cis-2-Methyl-5-isopropylhexa-2,5-dienal + H2O + NAD+ <=> cis-2-Methyl-5-isopropylhexa-2,5-dienoic acid + 2 H+ + NADH in the cytosol. cis-2-Methyl-5-isopropylhexa-2,5-dienal dehydrogenase, encoded by WP_002286702.1 or SMU94_RS08920.
- H2O + NAD+ + trans-2-Methyl-5-isopropylhexa-2,5-dienal <=> 2 H+ + NADH + trans-2-Methyl-5-isopropylhexa-2,5-dienoic acid in the cytosol. trans-2-Methyl-5-isopropylhexa-2,5-dienal dehydrogenase, encoded by WP_002286702.1 or SMU94_RS08920.
Subsystem: Limonene and pinene degradation

- H2O + N-Methyl-2-oxoglutaramate <=> 2-Oxoglutarate + methylammonium in the cytosol. N-Methyl-2-oxoglutaramate methylamidohydrolase, encoded by SMU94_RS0109375 or WP_002304600.1.
Subsystem: Primary amine metabolism

- (Z)-Phenylacetaldehyde oxime <=> Benzyl cyanide + H2O in the cytosol. (Z)-phenylacetaldehyde-oxime hydro-lyase, encoded by WP_002304442.1 or SMU94_RS04675.
Subsystem: Cyanoamino acid metabolism

- H2O + Diphosphate => H+ + 2 phosphate in the cytosol. Inorganic Diphosphatase (EC 3.6.1.1), encoded by WP_002301907.1 or SMU94_RS05040.
Subsystem: Oxidative phosphorylation

- ATP + Lipoate <=> lipoyl-AMP(1-) + Diphosphate in the cytosol. RE1944 (EC 2.3.1.65), encoded by SMU94_RS05375.
Subsystem: Lipoate metabolism

- H2O + Sedoheptulose 1,7-bisphosphate => phosphate + Sedoheptulose 7-phosphate in the cytosol. Sedoheptulose 1,7-bisphosphate 1-phosphohydrolase, encoded by SMU94_RS07810.
Subsystem: Carbon fixation in photosynthetic organisms

- H2O + Se-Adenosylselenohomocysteine => Adenosine + Selenohomocysteine in the cytosol. Se-Adenosylselenohomocysteine Hydrolase (EC 3.3.1.1), encoded by I6L88_RS00675.
Subsystem: Selenoamino acid metabolism

- 2 H+ + 2 superoxide => Hydrogen peroxide + O2 in the cytosol. Superoxide Dismutase (EC 1.15.1.1), encoded by SMU94_RS05760.
- Hydrogen peroxide + Reduced thioredoxin => 2 H2O + Oxidized thioredoxin in the cytosol. hydrogen peroxide reductase (thioredoxin) (EC 1.11.1.7), encoded by SMU94_RS00315 or I6L88_RS03630.
Subsystem: ROS detoxification

- H2O + Hypotaurine + NAD+ <=> H+ + NADH + Taurine in the cytosol. Hypotaurine:NAD+ Oxidoreductase, encoded by WP_002284390.1.
- L-arginine + Taurine <=> Ornithine + Taurocyamine in the cytosol. L-arginine:taurine amidinotransferase, encoded by SMU94_RS08450.
Subsystem: Taurine and hypotaurine metabolism

- ATP + Dephospho-CoA + H+ <=> Adenine + 2-(5-triphosphoribosyl)-3-dephospho-CoA in the cytosol. triphosphoribosyl-dephospho-CoA synthase, encoded by SMU94_RS05100 or WP_002266834.1 or SMU94_RS01185.
Subsystem: Others

- N-[(R)-pantothenoyl]-L-cysteinate + ATP <=> N-((R)-4-Phosphopantothenoyl)-L-cysteine + ADP + H+ in the cytosol. ATP:Pantothenate 4-Phosphotransferase (EC 2.7.1.33), encoded by SMU94_RS06285.
Subsystem: CoA catabolism

- NAD+ + 5beta-cholestane-3alpha,7alpha,26-triol <=> H+ + NADH + 3alpha,7alpha-dihydroxy-5beta-cholestan-26-al in the cytosol. Alcohol Dehydrogenase Bile Acid Biosynthesis, encoded by SMU94_RS05445 or SMU94_RS00320.
Subsystem: Bile acid synthesis